MetaCyc:TCA cycle II (plants and fungi) in an organism or community that the file does not name
Subsystem of Model Exported from COBRA Toolbox (emilpaulitz/PCM), a genome-scale metabolic model of an organism or community that the file does not name. It holds 8 reactions and 2 genes.

- alpha-Ketoglutarate, 2-Oxoglutarate + Coenzyme A + Nicotinamide adenine dinucleotide + 0.448643 prot_standard => Nicotinamide adenine dinucleotide - reduced + Succinyl-CoA + CO2, carbon dioxide in the chloroplast. 2-oxoglutarate:NAD+ 2-oxidoreductase (CoA-succinylating); (EC 1.2.1.105), no gene assigned. Evidence and GPR from Uniprot or BRENDA
- Malate + Nicotinamide adenine dinucleotide + 0.00206286 prot_G00648 => Nicotinamide adenine dinucleotide - reduced + Oxaloacetate + H+, proton in the chloroplast. (S)-malate:NAD+ oxidoreductase (EC 1.1.1.37), encoded by ATCol_0_3G42020.
- Nicotinamide adenine dinucleotide - reduced + Oxaloacetate + H+, proton + 0.0021426 prot_G00648 => Malate + Nicotinamide adenine dinucleotide in the chloroplast. (S)-malate:NAD+ oxidoreductase (reversible) (EC 1.1.1.37), encoded by ATCol_0_3G42020.
- Malate + 0.448643 prot_standard => H2O, water + Fumarate in the chloroplast. (S)-malate hydro-lyase (fumarate-forming) (EC 4.2.1.2), no gene assigned. Imported from aragem model, gpr from Uniprot
- H2O, water + [FA0705] CoA 2:0 [Acetyl coenzyme A] + Oxaloacetate + 0.448643 prot_standard => H+, proton + Citrate + Coenzyme A in the chloroplast. acetyl-CoA:oxaloacetate C-acetyltransferase (thioester-hydrolysing) (EC 2.3.3.1, 2.3.3.3, 2.3.3.5, 2.3.3.16), no gene assigned.
- Citrate + 4.73255 prot_G00492 => H2O, water + cis-Aconitate in the chloroplast. citrate hydro-lyase (cis-aconitate-forming) (EC 4.2.1.3), encoded by ATCol_0_2G19020.
- H2O, water + Fumarate + 0.448643 prot_standard => Malate in the chloroplast. (S)-malate hydro-lyase (fumarate-forming) (reversible) (EC 4.2.1.2), no gene assigned. Imported from aragem model, gpr from Uniprot
- H2O, water + cis-Aconitate + 4.82356 prot_G00492 => Citrate in the chloroplast. citrate hydro-lyase (cis-aconitate-forming) (reversible) (EC 4.2.1.3), encoded by ATCol_0_2G19020.